superoxide radicals degradation in an organism or community that the file does not name
Subsystem of C_symbiosum (DriesClose/Validation-PaRMMoSaHN), a genome-scale metabolic model of an organism or community that the file does not name. It holds 3 reactions and 1 gene.

1. hydrogen-peroxide:hydrogen-peroxide oxidoreductase, EC 1.11.1.6, 1.11.1.21
   2 H2O2 -> 2 H2O + O2  (cytosol)
   Genes: NOEMGP_01435
   KEGG R00009; MetaNetX MNXR96455

2. methanol:hydrogen-peroxide oxidoreductase, EC 1.11.1.6, 1.11.1.21
   H2O2 + Methanol -> 2 H2O + Formaldehyde  (cytosol)
   Genes: NOEMGP_01435
   KEGG R00602; MetaNetX MNXR103159

3. Hydorogen-peroxide:hydrogen-peroxide oxidoreductase, EC 1.11.1.6, 1.11.1.21
   4 O2 + 2 3-Hydroxyanthranilate -> 2 H+ + 2 H2O2 + 2 O2- + Cinnavalininate  (cytosol)
   Genes: NOEMGP_01435